One subsystem of CEN.PK113-7D (cdanielmachado/yeast_36_strains), a genome-scale metabolic model of Saccharomyces cerevisiae S288C: 3 reactions and 5 genes.
The model file names no subsystems; reactions are grouped by the subsystem or pathway that their identifiers have in BiGG, VMH, KEGG or MetaCyc, so a group may be only a fragment of its pathway.

- Farnesyl diphosphate + H2O + Protoheme C34H30FeN4O4 => Heme O C49H56FeN4O5 + Diphosphate in the mitochondria. Heme O synthase  mitochondrial (EC 2.5.1.-), encoded by COX10 [YPL172C].
- Heme O C49H56FeN4O5 + Nicotinamide adenine dinucleotide - reduced + O2 => H2O + Heme A C49H55FeN4O6 + Nicotinamide adenine dinucleotide in the mitochondria. Heme O monooxygenase  mitochondrial, encoded by COX15 [YER141W] and ARH1 [YDR376W] and YAH1 [YPL252C].
- Dihydrosirohydrochlorin + Nicotinamide adenine dinucleotide phosphate => H+ + Nicotinamide adenine dinucleotide phosphate - reduced + Sirohydrochlorin in the cytosol. Sirohydrochlorin dehydrogenase, encoded by MET8 [YBR213W].

Subsystem: Porphyrin and chlorophyll metabolism